One subsystem of Path2Models BMID000000141528, a genome-scale metabolic model of Rickettsia prowazekii str. Chernikova: 2 reactions and 1 gene.
The model assigns no subsystems; reactions are grouped by the KEGG pathway of their KEGG reaction, so a group may be only a fragment of its pathway. Arrows are two-way because the pipeline did not curate directions.

1. 3'-Phospho-5'-adenylyl sulfate 3'-phosphohydrolase, EC 3.1.3.7
   H2O + 3'-phosphoadenosine-5'-phosphosulfate <-> adenosine 5'-phosphosulfate + phosphate  (intracellular)
   Genes: M9W_RS01510
   KEGG R00508

2. ATP:adenylylsulfate 3'-phosphotransferase, EC 2.7.1.25
   H(+) + 3'-phosphoadenosine-5'-phosphosulfate + ADP <-> adenosine 5'-phosphosulfate + ATP  (intracellular)
   Genes: M9W_RS01510
   KEGG R00509

Subsystem: Sulfur metabolism